Organism: Saccharomyces cerevisiae
Category: Metabolic

Summary:
The biosynthesis of cardiolipin (CL) begins in the endoplasmic reticulum. Glycerone phosphate interacts with an NADPH resulting in the release of NADP and glycerol 3-phosphate. Glycerol 3-phosphate reacts with glycerol-3-phosphate O-acyltransferase resulting in the release of 1-acyl-sn-glycerol 3-phosphate (lysophosphatidic acid or LysoPA). The resulting compound reacts with an acyl-CoA via lysophosphatidate acyltransferase, resulting in the release of a phosphatidic acid (PA or 1,2-diacyl-sn-glycerol 3-phosphate). Phosphatidic acid is transported to the mitochondrial outer membrane. Once in, it gets transported into the mitochondrial inner membrane. The phosphatidic acid reacts with cytidine triphosphate through a phosphatidate cytidyltransferase resulting in the release of a CDP-diacylglycerol (CDP-DG). The resulting compound reacts with a glycerol 3-phosphate through a CDP-diacylglycerol-glycerol-3-phosphate 3-phosphatidyltransferase resulting in the release of cytidine monophosphate and phosphatidylglycerophosphate (PGP). PGP reacts with phosphatidylglycerophosphatase GEP4 resulting in the release of phosphatidylglycerol (PG). PG reacts with a CDP-DG through a cardiolipin synthase resulting in the release of CL and cytidine monophosphate. Cardiolipin remodelling begins with the removal of an acyl chain to form 1-monolysocardiolipin (1-MLCL) via the lipase Cld1p. This is followed by the enzyme Taz1p transferring an acyl chain from a phospholipid (e.g. phosphatidylcholine) to reform cardiolipin.

Proteins:
Glycerol-3-phosphate O-acyltransferase 2 (GPT2, P36148); Glycerol-3-phosphate O-acyltransferase 1 (SCT1, P32784); acyl-CoA:lyso-phospholipid acyltransferase (ALE1, Q08548); Probable 1-acyl-sn-glycerol-3-phosphate acyltransferase (SLC1, P33333); Lipase 4 (TGL4, P36165); Lysophosphatidic acid:oleoyl-CoA acyltransferase 1 (LOA1, Q06508); Lipase 5 (TGL5, Q12043); CDP-diacylglycerol--glycerol-3-phosphate 3-phosphatidyltransferase (PGS1, P25578); Phosphatidate cytidylyltransferase, mitochondrial (TAM41, P53230); Phosphatidylglycerophosphatase GEP4, mitochondrial (GEP4, P38812); Protein UPS1, mitochondrial (UPS1, Q05776); Mitochondrial distribution and morphology protein 34 (MDM34, P53083); Phosphatidate cytidylyltransferase (CDS1, P38221); Mitochondrial distribution and morphology protein 35 (MDM35, O60200); Maintenance of mitochondrial morphology protein 1 (MMM1, P41800); Mitochondrial distribution and morphology protein 10 (MDM10, P18409); Mitochondrial distribution and morphology protein 12 (MDM12, Q92328); Cardiolipin synthase (CMP-forming) (CRD1, Q07560); lipase Cldp1 (CENPK1137D_3078, N1P9W4); transacylase Taz1p (CENPK1137D_1833, N1NWI7)

Metabolites:
(2E)-Hexadecenoyl-CoA; 1-MLCL(0:0/10:0/16:1(9Z)/18:1(9Z)); 1-palmitoylglycerol 3-phosphate; 2-MLCL(10:0/16:1(9Z)/18:1(9Z)/0:0); CDP-DG(10:0/16:1(9Z)); CDP-DG(18:1(9Z)/20:1(11Z)); CL(10:0/16:1(9Z)/18:1(9Z)/20:1(11Z)); Coenzyme A; Cytidine monophosphate; Cytidine triphosphate; Glycerol 3-phosphate; Glycerone phosphate; Hydrogen Ion; NADP; NADPH; PA(10:0/16:1(9Z)); PG(16:0/16:0); PGP(16:0/16:0); Palmityl-CoA; Phosphate; Pyrophosphate; Water

Reactions and transport:
1. Hydrogen Ion + Glycerone phosphate + NADPH => NADP + Glycerol 3-phosphate
2. (2E)-Hexadecenoyl-CoA + Glycerol 3-phosphate => Coenzyme A + 1-palmitoylglycerol 3-phosphate; catalysed by Glycerol-3-phosphate O-acyltransferase (GPT2, SCT1)
3. Palmityl-CoA + 1-palmitoylglycerol 3-phosphate => Coenzyme A + PA(10:0/16:1(9Z)); catalysed by oleoyl-CoA: lysophosphatidate acyltransferase (LOA1, ALE1, TGL4, SLC1, TGL5)
4. Transport: PA(10:0/16:1(9Z)) [Mitochondrial Outer Membrane] => PA(10:0/16:1(9Z)) [Inner Membrane]; transporter: Ups1/Mdm35p heterodimer (UPS1, MDM35)
5. Transport: PA(10:0/16:1(9Z)) [Endoplasmic Reticulum] => PA(10:0/16:1(9Z)) [Mitochondrial Outer Membrane]; transporter: ERMES COMPLEX (MMM1, MDM12, MDM10, MDM34)
6. PA(10:0/16:1(9Z)) + Cytidine triphosphate + Hydrogen Ion => CDP-DG(10:0/16:1(9Z)) + Pyrophosphate; catalysed by Phosphatidate cytidylyltransferase (CDS1, TAM41); EC 2.7.7.41
7. CDP-DG(10:0/16:1(9Z)) + Glycerol 3-phosphate => Cytidine monophosphate + PGP(16:0/16:0) + Hydrogen Ion; catalysed by CDP-diacylglycerol--glycerol-3-phosphate 3-phosphatidyltransferase (PGS1); EC 2.7.8.5
8. Water + PGP(16:0/16:0) => PG(16:0/16:0) + Phosphate; catalysed by Phosphatidylglycerophosphatase GEP4, mitochondrial (GEP4); EC 3.1.3.27
9. PG(16:0/16:0) + CDP-DG(18:1(9Z)/20:1(11Z)) => Cytidine monophosphate + Hydrogen Ion + CL(10:0/16:1(9Z)/18:1(9Z)/20:1(11Z)); catalysed by Cardiolipin synthase (CMP-forming) (CRD1); EC 2.7.8.41
10. CL(10:0/16:1(9Z)/18:1(9Z)/20:1(11Z)) => CL(10:0/16:1(9Z)/18:1(9Z)/20:1(11Z)) (the change is not specified)
11. CL(10:0/16:1(9Z)/18:1(9Z)/20:1(11Z)) => 1-MLCL(0:0/10:0/16:1(9Z)/18:1(9Z)); catalysed by lipase Cldp1 (CENPK1137D_3078)
12. 1-MLCL(0:0/10:0/16:1(9Z)/18:1(9Z)) => 2-MLCL(10:0/16:1(9Z)/18:1(9Z)/0:0)
13. 2-MLCL(10:0/16:1(9Z)/18:1(9Z)/0:0) => 2-MLCL(10:0/16:1(9Z)/18:1(9Z)/0:0) (the change is not specified)
14. 2-MLCL(10:0/16:1(9Z)/18:1(9Z)/0:0) => CL(10:0/16:1(9Z)/18:1(9Z)/20:1(11Z)); catalysed by transacylase Taz1p (CENPK1137D_1833)

Pathway: Cardiolipin Biosynthesis CL(10:0/16:1(9Z)/18:1(9Z)/20:1(11Z)) (SMP0004749, PW005547)